Exopolysaccharide biosynthesis - Xanthomonas sp. CPBF 426
KEGG pathway xaz00543
Organism: Xanthomonas sp. CPBF 426 (Prokaryotes > Bacteria > other Gammaproteobacteria > Xanthomonas)
Projected from a reference pathway through KEGG orthologs, so not all of it need apply to this organism.
Only part of this genome's gene assignments is listed here.
Class: Metabolism > Glycan biosynthesis and metabolism

[Genes]
pgaC (XSP_001872): poly-beta-1,6-N-acetyl-D-glucosamine synthase [K11936; EC 2.4.1.-]
pgaD (XSP_001871): biofilm PGA synthesis protein PgaD [K11937]
